A KEGG organism pathway
Organism: Helicobacter pylori HUP-B14 (Prokaryotes > Bacteria > Campylobacterota > Helicobacter) (part 2 of 4)
Projected from a reference pathway through KEGG orthologs, so not all of it need apply to this organism.

Reaction sequence 19:
Step 4: Molybdopterin <=> Adenylated molybdopterin. ATP + Molybdopterin <=> Diphosphate + Adenylated molybdopterin (R09726, EC 2.7.7.75). Catalysed by molybdopterin adenylyltransferase: mogA (HPB14_02675).
Step 5: Adenylated molybdopterin <=> Molybdoenzyme molybdenum cofactor. Adenylated molybdopterin + Molybdate <=> Molybdoenzyme molybdenum cofactor + AMP + H2O (R09735, EC 2.10.1.1). Catalysed by molybdopterin molybdotransferase: HPB14_00825.

Reaction sequence 20:
Step 1: Chorismate <=> 3-[(1-Carboxyvinyl)oxy]benzoate. Chorismate <=> 3-[(1-Carboxyvinyl)oxy]benzoate + H2O (R10666, EC 4.2.1.151). Catalysed by chorismate dehydratase: HPB14_02775.
Step 2: 3-[(1-Carboxyvinyl)oxy]benzoate <=> 6-Amino-6-deoxyfutalosine. S-Adenosyl-L-methionine + 3-[(1-Carboxyvinyl)oxy]benzoate + H2O <=> 6-Amino-6-deoxyfutalosine + L-Methionine + HCO3- (R10667, EC 2.5.1.120). Catalysed by aminodeoxyfutalosine synthase: HPB14_03400.
Step 3: 6-Amino-6-deoxyfutalosine <=> Dehypoxanthine futalosine. 6-Amino-6-deoxyfutalosine + H2O <=> Dehypoxanthine futalosine + Adenine (R10668, EC 3.2.2.30). Catalysed by adenosylhomocysteine/aminodeoxyfutalosine nucleosidase: HPB14_00435.
Step 4: Dehypoxanthine futalosine <=> Cyclic dehypoxanthine futalosine. Dehypoxanthine futalosine + S-Adenosyl-L-methionine <=> Cyclic dehypoxanthine futalosine + 5'-Deoxyadenosine + L-Methionine (R08588, EC 1.21.98.1). Catalysed by cyclic dehypoxanthinyl futalosine synthase: HPB14_03390.
Step 5: Cyclic dehypoxanthine futalosine <=> 1,4-Dihydroxy-6-naphthoate. Cyclic dehypoxanthine futalosine <=> 1,4-Dihydroxy-6-naphthoate + Glycerone (R08589, EC 4.1.99.29). Catalysed by 5,8-dihydroxy-2-naphthoate synthase: HPB14_00735.

Reaction sequence 21:
Step 1: IMP <=> N6-(1,2-Dicarboxyethyl)-AMP. GTP + IMP + L-Aspartate <=> GDP + Orthophosphate + N6-(1,2-Dicarboxyethyl)-AMP (R01135, EC 6.3.4.4). Catalysed by adenylosuccinate synthase: HPB14_01260.
Step 2: N6-(1,2-Dicarboxyethyl)-AMP <=> AMP. N6-(1,2-Dicarboxyethyl)-AMP <=> Fumarate + AMP (R01083, EC 4.3.2.2). Catalysed by adenylosuccinate lyase: HPB14_05205.
Step 3: AMP <=> ADP. ATP + AMP <=> 2 ADP (R00127, EC 2.7.4.3). Catalysed by adenylate kinase: adk (HPB14_03585).
Step 4: ADP <=> ATP. ATP + NDP <=> ADP + Nucleoside triphosphate (R00331, EC 2.7.4.6). Catalysed by nucleoside-diphosphate kinase: ndk.

Reaction sequence 22:
Step 1: D-Ribulose 5-phosphate <=> D-Arabinose 5-phosphate. D-Arabinose 5-phosphate <=> D-Ribulose 5-phosphate (R01530, EC 5.3.1.13). Catalysed by arabinose-5-phosphate isomerase: HPB14_06840.
Step 2: D-Arabinose 5-phosphate <=> 3-Deoxy-D-manno-octulosonate 8-phosphate. 3-Deoxy-D-manno-octulosonate 8-phosphate + Orthophosphate <=> Phosphoenolpyruvate + D-Arabinose 5-phosphate + H2O (R03254, EC 2.5.1.55). Catalysed by 2-dehydro-3-deoxyphosphooctonate aldolase (KDO 8-P synthase): HPB14_00015.
Step 3: 3-Deoxy-D-manno-octulosonate 8-phosphate <=> 3-Deoxy-D-manno-octulosonate. 3-Deoxy-D-manno-octulosonate 8-phosphate + H2O <=> 3-Deoxy-D-manno-octulosonate + Orthophosphate (R03350, EC 3.1.3.45). Catalysed by 3-deoxy-D-manno-octulosonate 8-phosphate phosphatase (KDO 8-P phosphatase): HPB14_07650.
Step 4: 3-Deoxy-D-manno-octulosonate <=> CMP-3-deoxy-D-manno-octulosonate. CTP + 3-Deoxy-D-manno-octulosonate <=> Diphosphate + CMP-3-deoxy-D-manno-octulosonate (R03351, EC 2.7.7.38). Catalysed by 3-deoxy-manno-octulosonate cytidylyltransferase (CMP-KDO synthetase): HPB14_01135.

Reaction sequence 23:
Step 1: beta-D-Glucose 6-phosphate <=> D-Glucono-1,5-lactone 6-phosphate. beta-D-Glucose 6-phosphate + NADP+ <=> D-Glucono-1,5-lactone 6-phosphate + NADPH + H+ (R02736, EC 1.1.1.363, 1.1.1.49). Catalysed by glucose-6-phosphate 1-dehydrogenase: HPB14_05145.
Step 2: D-Glucono-1,5-lactone 6-phosphate <=> 6-Phospho-D-gluconate. D-Glucono-1,5-lactone 6-phosphate + H2O <=> 6-Phospho-D-gluconate (R02035, EC 3.1.1.31). Catalysed by 6-phosphogluconolactonase: HPB14_05150.
Step 3: 6-Phospho-D-gluconate <=> 2-Dehydro-3-deoxy-6-phospho-D-gluconate. 6-Phospho-D-gluconate <=> 2-Dehydro-3-deoxy-6-phospho-D-gluconate + H2O (R02036, EC 4.2.1.12). Catalysed by phosphogluconate dehydratase: HPB14_05140.
Step 4: 2-Dehydro-3-deoxy-6-phospho-D-gluconate <=> D-Glyceraldehyde 3-phosphate + Pyruvate (R05605, EC 4.1.2.14). Catalysed by 2-dehydro-3-deoxyphosphogluconate aldolase / (4S)-4-hydroxy-2-oxoglutarate aldolase: HPB14_05135.

Reaction sequence 24 (genes listed for only part of it):
Step 1: Acetyl-CoA <=> Malonyl-CoA. ATP + Acetyl-CoA + HCO3- <=> ADP + Orthophosphate + Malonyl-CoA (R00742, EC 6.4.1.2). Catalysed by acetyl-CoA carboxylase, biotin carboxylase subunit: HPB14_05060; acetyl-CoA carboxylase carboxyl transferase subunit alpha: HPB14_03905; acetyl-CoA carboxylase carboxyl transferase subunit beta: HPB14_04625; acetyl-CoA carboxylase biotin carboxyl carrier protein: HPB14_05055.
Step 2: Malonyl-CoA <=> Malonyl-[acyl-carrier protein]. Malonyl-CoA + Acyl-carrier protein <=> CoA + Malonyl-[acyl-carrier protein] (R01626, EC 2.3.1.39). Catalysed by [acyl-carrier-protein] S-malonyltransferase: HPB14_00440.
Step 3: From the substrate of step 1: Acetyl-CoA <=> Acetyl-[acyl-carrier protein]. Reaction R01624. No gene is listed for this step.
Step 4: Acetyl-[acyl-carrier protein] + Malonyl-[acyl-carrier protein] <=> Acetoacetyl-[acp]. Reaction R04355 (HPB14_03900), as in step 1 of reaction sequence 1.
* Alternative to steps 3-4: Acetyl-CoA + Malonyl-[acyl-carrier protein] <=> Acetoacetyl-[acp]. Acetyl-CoA + Malonyl-[acyl-carrier protein] <=> Acetoacetyl-[acp] + CoA + CO2 (R10707, EC 2.3.1.180). Catalysed by 3-oxoacyl-[acyl-carrier-protein] synthase III: HPB14_00980.

Reaction sequence 25:
Step 1: 5-(2-Hydroxyethyl)-4-methylthiazole <=> 4-Methyl-5-(2-phosphooxyethyl)thiazole. ATP + 5-(2-Hydroxyethyl)-4-methylthiazole <=> ADP + 4-Methyl-5-(2-phosphooxyethyl)thiazole (R04448, EC 2.7.1.50). Catalysed by hydroxyethylthiazole kinase: HPB14_02440.
Step 2: New starting compound: 4-Amino-5-hydroxymethyl-2-methylpyrimidine <=> 4-Amino-2-methyl-5-(phosphooxymethyl)pyrimidine. ATP + 4-Amino-5-hydroxymethyl-2-methylpyrimidine <=> ADP + 4-Amino-2-methyl-5-(phosphooxymethyl)pyrimidine (R03471, EC 2.7.1.49). Catalysed by hydroxymethylpyrimidine/phosphomethylpyrimidine kinase: HPB14_02445.
Step 3: 4-Amino-2-methyl-5-(phosphooxymethyl)pyrimidine <=> 4-Amino-5-hydroxymethyl-2-methylpyrimidine diphosphate. ATP + 4-Amino-2-methyl-5-(phosphooxymethyl)pyrimidine <=> ADP + 4-Amino-5-hydroxymethyl-2-methylpyrimidine diphosphate (R04509, EC 2.7.4.7). Catalysed by hydroxymethylpyrimidine/phosphomethylpyrimidine kinase: HPB14_02445.
Step 4: 4-Amino-5-hydroxymethyl-2-methylpyrimidine diphosphate + 4-Methyl-5-(2-phosphooxyethyl)thiazole <=> Thiamin monophosphate. 4-Amino-5-hydroxymethyl-2-methylpyrimidine diphosphate + 4-Methyl-5-(2-phosphooxyethyl)thiazole <=> Diphosphate + Thiamin monophosphate (R03223, EC 2.5.1.3). Catalysed by thiamine-phosphate pyrophosphorylase: thiE (HPB14_02450).

Reaction sequence 26:
Step 1: alpha-D-Glucose <=> alpha-D-Glucose 6-phosphate. ATP + alpha-D-Glucose <=> ADP + alpha-D-Glucose 6-phosphate (R01786, EC 2.7.1.2). Catalysed by glucokinase: glk (HPB14_05155).
Step 2: alpha-D-Glucose 6-phosphate <=> D-Glucose 1-phosphate. D-Glucose 1-phosphate <=> alpha-D-Glucose 6-phosphate (R00959, EC 5.4.2.2). Catalysed by phosphomannomutase / phosphoglucomutase: HPB14_06070.
Step 3: D-Glucose 1-phosphate <=> UDP-glucose. UTP + D-Glucose 1-phosphate <=> Diphosphate + UDP-glucose (R00289, EC 2.7.7.9). Catalysed by UTP--glucose-1-phosphate uridylyltransferase: HPB14_03440.

Reaction sequence 27:
Step 1: Phosphatidate <=> CDP-diacylglycerol. CTP + Phosphatidate <=> Diphosphate + CDP-diacylglycerol (R01799, EC 2.7.7.41). Catalysed by phosphatidate cytidylyltransferase: HPB14_01045.
Step 2: CDP-diacylglycerol <=> Phosphatidylserine. CDP-diacylglycerol + L-Serine <=> CMP + Phosphatidylserine (R01800, EC 2.7.8.8). Catalysed by CDP-diacylglycerol---serine O-phosphatidyltransferase: HPB14_01830.
Step 3: Phosphatidylserine <=> Phosphatidylethanolamine. Phosphatidylserine <=> Phosphatidylethanolamine + CO2 (R02055, EC 4.1.1.65). Catalysed by phosphatidylserine decarboxylase: HPB14_06495.

Reaction sequence 28:
Step 1: L-Serine <=> O-Acetyl-L-serine. L-Serine + Acetyl-CoA <=> O-Acetyl-L-serine + CoA (R00586, EC 2.3.1.30). Catalysed by serine O-acetyltransferase: HPB14_05740.
Step 2: O-Acetyl-L-serine + Hydrogen sulfide <=> L-Cysteine. O-Acetyl-L-serine + Hydrogen sulfide <=> L-Cysteine + Acetate (R00897, EC 2.5.1.47). Catalysed by cysteine synthase: HPB14_00525.

Reaction sequence 29:
Step 1: Acetyl-CoA <=> Acetyl phosphate. Acetyl-CoA + Orthophosphate <=> CoA + Acetyl phosphate (R00230, EC 2.3.1.8). Catalysed by phosphate acetyltransferase: HPB14_04405.
Step 2: Acetyl phosphate <=> Acetate. ATP + Acetate <=> ADP + Acetyl phosphate (R00315, EC 2.7.2.1). Catalysed by acetate kinase: HPB14_04390.

Reaction sequence 30:
Step 1: L-Proline <=> (S)-1-Pyrroline-5-carboxylate. L-Proline + Quinone <=> (S)-1-Pyrroline-5-carboxylate + Hydroquinone (R01253, EC 1.5.5.2). Catalysed by RHH-type transcriptional regulator, proline utilization regulon repressor / proline dehydrogenase / delta 1-pyrroline-5-carboxylate dehydrogenase: HPB14_00255.
Step 2: (S)-1-Pyrroline-5-carboxylate <=> L-Glutamate 5-semialdehyde. L-Glutamate 5-semialdehyde <=> (S)-1-Pyrroline-5-carboxylate + H2O (R03314). Non-enzymatic.
Step 3: L-Glutamate 5-semialdehyde <=> L-Glutamate. L-Glutamate 5-semialdehyde + NADP+ + H2O <=> L-Glutamate + NADPH + H+ (R13148, EC 1.2.1.88). Catalysed by RHH-type transcriptional regulator, proline utilization regulon repressor / proline dehydrogenase / delta 1-pyrroline-5-carboxylate dehydrogenase: HPB14_00255.

Reaction sequence 31:
Step 1: GDP-mannose <=> GDP-4-dehydro-6-deoxy-D-mannose. GDP-mannose <=> GDP-4-dehydro-6-deoxy-D-mannose + H2O (R00888, EC 4.2.1.47). Catalysed by GDPmannose 4,6-dehydratase: HPB14_00210.
Step 2: GDP-4-dehydro-6-deoxy-D-mannose <=> GDP-L-fucose. GDP-L-fucose + NADP+ <=> GDP-4-dehydro-6-deoxy-D-mannose + NADPH + H+ (R05692, EC 1.1.1.271). Catalysed by GDP-L-fucose synthase: HPB14_00215.

Reaction sequence 32 (genes listed for only part of it):
Step 1: Acetyl-CoA + Oxaloacetate <=> Citrate. Reaction R00351 (gltA), as in step 1 of reaction sequence 6.
Step 2: Citrate <=> Isocitrate. Reaction R01325 (HPB14_02770), as in step 2 of reaction sequence 6. Then: Reaction R01900 (HPB14_02770), as in step 2 of reaction sequence 6. Alternatively: Reaction R01324 (HPB14_02770), as in step 2 of reaction sequence 6.
Step 3: Isocitrate <=> 2-Oxoglutarate. Reaction R01899 (HPB14_00130), as in step 3 of reaction sequence 6. Then: Reaction R00268 (HPB14_00130), as in step 3 of reaction sequence 6. Alternatively: Reaction R00267 (HPB14_00130), as in step 3 of reaction sequence 6.
Step 4: 2-Oxoglutarate + Enzyme N6-(lipoyl)lysine => [Dihydrolipoyllysine-residue succinyltransferase] S-succinyldihydrolipoyllysine. Reaction R00621 then R03316 or R01700. No gene is listed for this step.
Step 5: [Dihydrolipoyllysine-residue succinyltransferase] S-succinyldihydrolipoyllysine => Succinyl-CoA + Enzyme N6-(dihydrolipoyl)lysine. Reaction R02570. No gene is listed for this step.
Step 6: Enzyme N6-(dihydrolipoyl)lysine <=> Enzyme N6-(lipoyl)lysine. Reaction R07618. No gene is listed for this step.
* Alternative to steps 4-5: 2-Oxoglutarate <=> Succinyl-CoA. 2 Reduced ferredoxin + Succinyl-CoA + CO2 + 2 H+ <=> 2 Oxidized ferredoxin + 2-Oxoglutarate + CoA (R01197, EC 1.2.7.11, 1.2.7.3). Catalysed by 2-oxoglutarate/2-oxoacid ferredoxin oxidoreductase subunit alpha: oorA (HPB14_03740); 2-oxoglutarate/2-oxoacid ferredoxin oxidoreductase subunit beta: oorB (HPB14_03735); 2-oxoglutarate ferredoxin oxidoreductase subunit delta: oorD (HPB14_03745); 2-oxoglutarate ferredoxin oxidoreductase subunit gamma: oorC (HPB14_03730).
Step 7: Succinyl-CoA <=> Succinate. Reaction R00405 or R00432 or R00727 or R10343. No gene is listed for this step.
Step 8: Succinate <=> Fumarate. Quinone + Succinate <=> Hydroquinone + Fumarate (R02164, EC 1.3.5.1). Catalysed by succinate dehydrogenase flavoprotein subunit: HPB14_00930; succinate dehydrogenase iron-sulfur subunit: frdB (HPB14_00925); succinate dehydrogenase subunit C: HPB14_00935.
Step 9: Fumarate <=> (S)-Malate. (S)-Malate <=> Fumarate + H2O (R01082, EC 4.2.1.2). Catalysed by fumarate hydratase, class II: fumC (HPB14_06340).
Step 10: (S)-Malate <=> Oxaloacetate. (S)-Malate + Quinone <=> Oxaloacetate + Hydroquinone (R00361, EC 1.1.5.4). Catalysed by malate dehydrogenase (quinone): HPB14_00420.

Reaction sequence 33 (genes listed for only part of it):
Step 1: CO2 + D-Ribulose 1,5-bisphosphate <=> 3-Phospho-D-glycerate. Reaction R00024. No gene is listed for this step.
Step 2: 3-Phospho-D-glycerate <=> 3-Phospho-D-glyceroyl phosphate. ATP + 3-Phospho-D-glycerate <=> ADP + 3-Phospho-D-glyceroyl phosphate (R01512, EC 2.7.2.3). Catalysed by phosphoglycerate kinase: pgk (HPB14_06435).
Step 3: 3-Phospho-D-glyceroyl phosphate <=> D-Glyceraldehyde 3-phosphate. D-Glyceraldehyde 3-phosphate + Orthophosphate + NAD+ <=> 3-Phospho-D-glyceroyl phosphate + NADH + H+ (R01061, EC 1.2.1.12). Catalysed by glyceraldehyde 3-phosphate dehydrogenase (phosphorylating): HPB14_04480, HPB14_06440.
Step 4: D-Glyceraldehyde 3-phosphate <=> Glycerone phosphate (R01015, EC 5.3.1.1). Catalysed by triosephosphate isomerase (TIM): tpiA (HPB14_00940).
Step 5: D-Glyceraldehyde 3-phosphate + Glycerone phosphate <=> D-Fructose 1,6-bisphosphate. D-Fructose 1,6-bisphosphate <=> Glycerone phosphate + D-Glyceraldehyde 3-phosphate (R01068, EC 4.1.2.13). Catalysed by fructose-bisphosphate aldolase, class II: HPB14_00850.
Step 6: D-Fructose 1,6-bisphosphate <=> D-Fructose 6-phosphate. D-Fructose 1,6-bisphosphate + H2O <=> D-Fructose 6-phosphate + Orthophosphate (R00762, EC 3.1.3.11). Catalysed by fructose-1,6-bisphosphatase I: HPB14_07470.
Step 7: D-Fructose 6-phosphate + D-Glyceraldehyde 3-phosphate <=> D-Erythrose 4-phosphate + D-Xylulose 5-phosphate. Reaction R01067 (HPB14_01740), as in step 1 of reaction sequence 15.
Step 8: D-Erythrose 4-phosphate + Glycerone phosphate <=> Sedoheptulose 1,7-bisphosphate. Sedoheptulose 1,7-bisphosphate <=> Glycerone phosphate + D-Erythrose 4-phosphate (R01829, EC 4.1.2.13). Catalysed by fructose-bisphosphate aldolase, class II: HPB14_00850.
Step 9: From the product of step 7: D-Erythrose 4-phosphate + D-Fructose 6-phosphate <=> Sedoheptulose 7-phosphate + D-Glyceraldehyde 3-phosphate. Reaction R08575 (HPB14_07195), as in step 2 of reaction sequence 15.
Step 10: From the product of step 8: Sedoheptulose 1,7-bisphosphate <=> Sedoheptulose 7-phosphate. Reaction R01845. No gene is listed for this step.
Step 11: Sedoheptulose 7-phosphate + D-Glyceraldehyde 3-phosphate <=> D-Ribose 5-phosphate + D-Xylulose 5-phosphate. Reaction R01641 (HPB14_01740), as in step 3 of reaction sequence 15.
Step 12: D-Ribose 5-phosphate <=> D-Ribulose 5-phosphate. Reaction R01056 (HPB14_03820), as in step 5 of reaction sequence 15.
Step 13: From the product of step 11: D-Xylulose 5-phosphate <=> D-Ribulose 5-phosphate. Reaction R01529 (HPB14_07465), as in step 4 of reaction sequence 15.
Step 14: D-Ribulose 5-phosphate <=> D-Ribulose 1,5-bisphosphate. Reaction R01523. No gene is listed for this step.

Reaction sequence 34 (genes listed for only part of it):
Step 1: beta-D-Glucose 6-phosphate <=> D-Glucono-1,5-lactone 6-phosphate. Reaction R02736 (HPB14_05145), as in step 1 of reaction sequence 23. Alternatively: beta-D-Glucose 6-phosphate + NAD+ <=> D-Glucono-1,5-lactone 6-phosphate + NADH + H+ (R10907, EC 1.1.1.363). Catalysed by glucose-6-phosphate 1-dehydrogenase: HPB14_05145.
Step 2: D-Glucono-1,5-lactone 6-phosphate <=> 6-Phospho-D-gluconate. Reaction R02035 (HPB14_05150), as in step 2 of reaction sequence 23.
Step 3: 6-Phospho-D-gluconate <=> D-Ribulose 5-phosphate. Reaction R01528 or R10221. No gene is listed for this step.
Step 4: D-Ribulose 5-phosphate <=> D-Xylulose 5-phosphate. Reaction R01529 (HPB14_07465), as in step 4 of reaction sequence 15.
Step 5: From the product of step 3: D-Ribulose 5-phosphate <=> D-Ribose 5-phosphate. Reaction R01056 (HPB14_03820), as in step 5 of reaction sequence 15.
Step 6: D-Ribose 5-phosphate + D-Xylulose 5-phosphate <=> Sedoheptulose 7-phosphate + D-Glyceraldehyde 3-phosphate. Reaction R01641 (HPB14_01740), as in step 3 of reaction sequence 15.
Step 7: Sedoheptulose 7-phosphate + D-Glyceraldehyde 3-phosphate <=> D-Erythrose 4-phosphate + D-Fructose 6-phosphate. Reaction R08575 (HPB14_07195), as in step 2 of reaction sequence 15.
Step 8: D-Erythrose 4-phosphate + D-Xylulose 5-phosphate <=> D-Fructose 6-phosphate + D-Glyceraldehyde 3-phosphate. Reaction R01067 (HPB14_01740), as in step 1 of reaction sequence 15.
Step 9: D-Fructose 6-phosphate <=> alpha-D-Glucose 6-phosphate. alpha-D-Glucose 6-phosphate <=> D-Fructose 6-phosphate (R13199, EC 5.3.1.9). Catalysed by glucose-6-phosphate isomerase: pgi (HPB14_05520).
Step 10: alpha-D-Glucose 6-phosphate <=> beta-D-Glucose 6-phosphate (R02739, EC 5.3.1.9). Catalysed by glucose-6-phosphate isomerase: pgi.

Reaction sequence 35 (genes listed for only part of it):
Step 1: GTP <=> Formamidopyrimidine nucleoside triphosphate. Reaction R00428 (folE, HPB14_04670), as in step 1 of reaction sequence 4.
Step 2: Formamidopyrimidine nucleoside triphosphate <=> 2,5-Diaminopyrimidine nucleoside triphosphate. Reaction R05046 (folE, HPB14_04670), as in step 2 of reaction sequence 4.
Step 3: 2,5-Diaminopyrimidine nucleoside triphosphate <=> 2,5-Diamino-6-(5'-triphosphoryl-3',4'-trihydroxy-2'-oxopentyl)-amino-4-oxopyrimidine. Reaction R05048 (folE, HPB14_04670), as in step 3 of reaction sequence 4.
Step 4: 2,5-Diamino-6-(5'-triphosphoryl-3',4'-trihydroxy-2'-oxopentyl)-amino-4-oxopyrimidine <=> 7,8-Dihydroneopterin 3'-triphosphate. Reaction R04639 (folE, HPB14_04670), as in step 4 of reaction sequence 4.
Step 5: 7,8-Dihydroneopterin 3'-triphosphate <=> Dihydroneopterin phosphate. Reaction R04638. No gene is listed for this step.
Step 6: Dihydroneopterin phosphate <=> 7,8-Dihydroneopterin. Reaction R04621. No gene is listed for this step.
Step 7: 7,8-Dihydroneopterin <=> 6-(Hydroxymethyl)-7,8-dihydropterin. 7,8-Dihydroneopterin <=> Glycolaldehyde + 6-(Hydroxymethyl)-7,8-dihydropterin (R03504, EC 4.1.2.25). Catalysed by 7,8-dihydroneopterin aldolase/epimerase/oxygenase: HPB14_07270.
Step 8: 6-(Hydroxymethyl)-7,8-dihydropterin <=> 6-Hydroxymethyl-7,8-dihydropterin diphosphate. ATP + 6-(Hydroxymethyl)-7,8-dihydropterin <=> AMP + 6-Hydroxymethyl-7,8-dihydropterin diphosphate (R03503, EC 2.7.6.3). Catalysed by 2-amino-4-hydroxy-6-hydroxymethyldihydropteridine diphosphokinase: HPB14_02010.
Step 9: From the product of step 7: 6-(Hydroxymethyl)-7,8-dihydropterin <=> Dihydropteroate. 6-(Hydroxymethyl)-7,8-dihydropterin + 4-Aminobenzoate <=> Dihydropteroate + H2O (R03066, EC 2.5.1.15). Catalysed by dihydropteroate synthase: HPB14_05845.
Step 10: From the product of step 8: 6-Hydroxymethyl-7,8-dihydropterin diphosphate <=> Dihydropteroate. 6-Hydroxymethyl-7,8-dihydropterin diphosphate + 4-Aminobenzoate <=> Diphosphate + Dihydropteroate (R03067, EC 2.5.1.15). Catalysed by dihydropteroate synthase: HPB14_05845.
Step 11: Dihydropteroate <=> Dihydrofolate. ATP + Dihydropteroate + L-Glutamate <=> ADP + Orthophosphate + Dihydrofolate (R02237, EC 6.3.2.12, 6.3.2.17). Catalysed by dihydrofolate synthase / folylpolyglutamate synthase: HPB14_07525.
Step 12: Dihydrofolate <=> Tetrahydrofolate. Reaction R00936 or R00939. No gene is listed for this step.

Reaction sequence 36 (genes listed for only part of it):
Step 1: UDP-N-acetyl-alpha-D-glucosamine <=> UDP-3-O-(3-hydroxytetradecanoyl)-N-acetylglucosamine. (3R)-3-Hydroxytetradecanoyl-[acyl-carrier protein] + UDP-N-acetyl-alpha-D-glucosamine <=> Acyl-carrier protein + UDP-3-O-(3-hydroxytetradecanoyl)-N-acetylglucosamine (R04567, EC 2.3.1.129). Catalysed by UDP-N-acetylglucosamine acyltransferase: HPB14_06665.
Step 2: UDP-3-O-(3-hydroxytetradecanoyl)-N-acetylglucosamine <=> UDP-3-O-(3-hydroxytetradecanoyl)-D-glucosamine. UDP-3-O-(3-hydroxytetradecanoyl)-N-acetylglucosamine + H2O <=> UDP-3-O-(3-hydroxytetradecanoyl)-D-glucosamine + Acetate (R04587, EC 3.5.1.108). Catalysed by UDP-3-O-[3-hydroxymyristoyl] N-acetylglucosamine deacetylase: lpxC (HPB14_01925).
Step 3: UDP-3-O-(3-hydroxytetradecanoyl)-D-glucosamine <=> UDP-2,3-bis(3-hydroxytetradecanoyl)glucosamine. UDP-3-O-(3-hydroxytetradecanoyl)-D-glucosamine + (3R)-3-Hydroxytetradecanoyl-[acyl-carrier protein] <=> UDP-2,3-bis(3-hydroxytetradecanoyl)glucosamine + Acyl-carrier protein (R04550, EC 2.3.1.191). Catalysed by UDP-3-O-[3-hydroxymyristoyl] glucosamine N-acyltransferase: lpxD (HPB14_00950).
Step 4: UDP-2,3-bis(3-hydroxytetradecanoyl)glucosamine <=> Lipid X. UDP-2,3-bis(3-hydroxytetradecanoyl)glucosamine + H2O <=> UMP + Lipid X (R04549, EC 3.6.1.54). Catalysed by UDP-2,3-diacylglucosamine hydrolase: HPB14_04935.
Step 5: UDP-2,3-bis(3-hydroxytetradecanoyl)glucosamine + Lipid X <=> Lipid A disaccharide. UDP-2,3-bis(3-hydroxytetradecanoyl)glucosamine + Lipid X <=> UDP + Lipid A disaccharide (R04606, EC 2.4.1.182). Catalysed by lipid-A-disaccharide synthase: HPB14_02345.
Step 6: Lipid A disaccharide <=> 2,3,2'3'-Tetrakis(3-hydroxytetradecanoyl)-D-glucosaminyl-1,6-beta-D-glucosamine 1,4'-bisphosphate. ATP + Lipid A disaccharide <=> ADP + 2,3,2'3'-Tetrakis(3-hydroxytetradecanoyl)-D-glucosaminyl-1,6-beta-D-glucosamine 1,4'-bisphosphate (R04657, EC 2.7.1.130). Catalysed by tetraacyldisaccharide 4'-kinase: lpxK (HPB14_01615).
Step 7: 2,3,2'3'-Tetrakis(3-hydroxytetradecanoyl)-D-glucosaminyl-1,6-beta-D-glucosamine 1,4'-bisphosphate <=> 3-Deoxy-D-manno-octulosonyl-lipid IV(A). 2,3,2'3'-Tetrakis(3-hydroxytetradecanoyl)-D-glucosaminyl-1,6-beta-D-glucosamine 1,4'-bisphosphate + CMP-3-deoxy-D-manno-octulosonate <=> 3-Deoxy-D-manno-octulosonyl-lipid IV(A) + CMP (R04658, EC 2.4.99.12). Catalysed by 3-deoxy-D-manno-octulosonic-acid transferase: HPB14_04660.
Step 8: 3-Deoxy-D-manno-octulosonyl-lipid IV(A) <=> KDO2-lipid IVA. 3-Deoxy-D-manno-octulosonyl-lipid IV(A) + CMP-3-deoxy-D-manno-octulosonate <=> KDO2-lipid IVA + CMP (R05074, EC 2.4.99.13). Catalysed by 3-deoxy-D-manno-octulosonic-acid transferase: HPB14_04660.
Step 9: KDO2-lipid IVA <=> Lauroyl-KDO2-lipid IV(A). Dodecanoyl-[acyl-carrier protein] + KDO2-lipid IVA <=> Lauroyl-KDO2-lipid IV(A) + Acyl-carrier protein (R05146, EC 2.3.1.241). Catalysed by Kdo2-lipid IVA lauroyltransferase/acyltransferase: HPB14_01385.
Step 10: Lauroyl-KDO2-lipid IV(A) <=> KDO2-lipid A. Reaction R05075. No gene is listed for this step.

Reaction sequence 37 (genes listed for only part of it):
Step 1: L-Aspartate <=> 4-Phospho-L-aspartate. Reaction R00480 (HPB14_05830), as in step 1 of reaction sequence 9.
Step 2: 4-Phospho-L-aspartate <=> L-Aspartate 4-semialdehyde. Reaction R02291 (HPB14_05630), as in step 2 of reaction sequence 9.
Step 3: L-Aspartate 4-semialdehyde <=> (2S,4S)-4-Hydroxy-2,3,4,5-tetrahydrodipicolinate. L-Aspartate 4-semialdehyde + Pyruvate <=> (2S,4S)-4-Hydroxy-2,3,4,5-tetrahydrodipicolinate + H2O (R10147, EC 4.3.3.7). Catalysed by 4-hydroxy-tetrahydrodipicolinate synthase: HPB14_02115.
Step 4: (2S,4S)-4-Hydroxy-2,3,4,5-tetrahydrodipicolinate <=> 2,3,4,5-Tetrahydrodipicolinate. 2,3,4,5-Tetrahydrodipicolinate + NAD+ + H2O <=> (2S,4S)-4-Hydroxy-2,3,4,5-tetrahydrodipicolinate + NADH + H+ (R04198, EC 1.17.1.8). Catalysed by 4-hydroxy-tetrahydrodipicolinate reductase: HPB14_04170. Alternatively: 2,3,4,5-Tetrahydrodipicolinate + NADP+ + H2O <=> (2S,4S)-4-Hydroxy-2,3,4,5-tetrahydrodipicolinate + NADPH + H+ (R04199, EC 1.17.1.8). Catalysed by 4-hydroxy-tetrahydrodipicolinate reductase: HPB14_04170.
Step 5: 2,3,4,5-Tetrahydrodipicolinate <=> N-Succinyl-2-L-amino-6-oxoheptanedioate. Succinyl-CoA + 2,3,4,5-Tetrahydrodipicolinate + H2O <=> CoA + N-Succinyl-2-L-amino-6-oxoheptanedioate (R04365, EC 2.3.1.117). Catalysed by 2,3,4,5-tetrahydropyridine-2,6-dicarboxylate N-succinyltransferase: HPB14_03540.
Step 6: N-Succinyl-2-L-amino-6-oxoheptanedioate <=> N-Succinyl-LL-2,6-diaminoheptanedioate. Reaction R04475. No gene is listed for this step.
Step 7: N-Succinyl-LL-2,6-diaminoheptanedioate <=> LL-2,6-Diaminoheptanedioate. N-Succinyl-LL-2,6-diaminoheptanedioate + H2O <=> Succinate + LL-2,6-Diaminoheptanedioate (R02734, EC 3.5.1.18). Catalysed by succinyl-diaminopimelate desuccinylase: HPB14_01030.
Step 8: LL-2,6-Diaminoheptanedioate <=> meso-2,6-Diaminoheptanedioate (R02735, EC 5.1.1.7). Catalysed by diaminopimelate epimerase: dapF (HPB14_03860).
Step 9: meso-2,6-Diaminoheptanedioate <=> L-Lysine. meso-2,6-Diaminoheptanedioate <=> L-Lysine + CO2 (R00451, EC 4.1.1.20). Catalysed by diaminopimelate decarboxylase: HPB14_01435.

Reaction sequence 38 (genes listed for only part of it):
Step 1: Acetyl-CoA <=> Pyruvate. 2 Reduced ferredoxin + Acetyl-CoA + CO2 + 2 H+ <=> 2 Oxidized ferredoxin + Pyruvate + CoA (R01196, EC 1.2.7.1, 1.2.7.11). Catalysed by pyruvate ferredoxin oxidoreductase delta subunit: porD (HPB14_05190); 2-oxoglutarate/2-oxoacid ferredoxin oxidoreductase subunit alpha: oorA; 2-oxoglutarate/2-oxoacid ferredoxin oxidoreductase subunit beta: oorB. Alternatively: Pyruvate + CoA + Oxidized flavodoxin <=> Acetyl-CoA + CO2 + Reduced flavodoxin (R10866, EC 1.2.8.1). Catalysed by pyruvate synthase (flavodoxin) subunit A: porA (HPB14_05195); pyruvate synthase (flavodoxin) subunit B: HPB14_05200; pyruvate synthase (flavodoxin) subunit C: HPB14_05185; pyruvate synthase (flavodoxin) subunit D: porD.
Step 2: Pyruvate <=> Phosphoenolpyruvate. ATP + Pyruvate + H2O <=> AMP + Phosphoenolpyruvate + Orthophosphate (R00199, EC 2.7.9.2). Catalysed by pyruvate, water dikinase: HPB14_00585.
Step 3: Phosphoenolpyruvate <=> Oxaloacetate. Reaction R00345. No gene is listed for this step.
Step 4: Oxaloacetate <=> (S)-Malate. Reaction R00342. No gene is listed for this step.
Step 5: (S)-Malate <=> Fumarate. Reaction R01082 (fumC), as in step 9 of reaction sequence 32.
Step 6: Fumarate <=> Succinate. Reaction R02164 (HPB14_00930, frdB, HPB14_00935), as in step 8 of reaction sequence 32.
Step 7: Succinate <=> Succinyl-CoA. Reaction R00405. No gene is listed for this step.
Step 8: Succinyl-CoA <=> 2-Oxoglutarate. Reaction R01197 (oorA, oorB, oorD, oorC), as in the alternative to steps 4-5 of reaction sequence 32.
Step 9: 2-Oxoglutarate <=> Isocitrate. Reaction R00267 (HPB14_00130), as in step 3 of reaction sequence 6.
Step 10: Isocitrate <=> cis-Aconitate. Reaction R01900 (HPB14_02770), as in step 2 of reaction sequence 6.
Step 11: cis-Aconitate <=> Citrate. Reaction R01325 (HPB14_02770), as in step 2 of reaction sequence 6.
Step 12: Citrate <=> (3S)-Citryl-CoA. Reaction R01322. No gene is listed for this step.
Step 13: (3S)-Citryl-CoA <=> Oxaloacetate + Acetyl-CoA. Reaction R00354. No gene is listed for this step.

Reaction sequence 39 (genes listed for only part of it):
Step 1: Malonyl-[acyl-carrier protein] <=> Malonyl-[acp] methyl ester. S-Adenosyl-L-methionine + Malonyl-[acyl-carrier protein] <=> S-Adenosyl-L-homocysteine + Malonyl-[acp] methyl ester (R09543, EC 2.1.1.197). Catalysed by malonyl-CoA O-methyltransferase: HPB14_05965.
Step 2: Malonyl-[acp] methyl ester <=> 3-Ketoglutaryl-[acp] methyl ester. Malonyl-[acp] methyl ester + Malonyl-[acyl-carrier protein] <=> 3-Ketoglutaryl-[acp] methyl ester + CO2 + Acyl-carrier protein (R10115, EC 2.3.1.179). Catalysed by 3-oxoacyl-[acyl-carrier-protein] synthase II: HPB14_03900.
Step 3: 3-Ketoglutaryl-[acp] methyl ester <=> 3-Hydroxyglutaryl-[acp] methyl ester. 3-Ketoglutaryl-[acp] methyl ester + NADPH + H+ <=> 3-Hydroxyglutaryl-[acp] methyl ester + NADP+ (R10116, EC 1.1.1.100). Catalysed by 3-oxoacyl-[acyl-carrier protein] reductase: fabG.
Step 4: 3-Hydroxyglutaryl-[acp] methyl ester <=> Enoylglutaryl-[acp] methyl ester. 3-Hydroxyglutaryl-[acp] methyl ester <=> Enoylglutaryl-[acp] methyl ester + H2O (R10117, EC 4.2.1.59). Catalysed by 3-hydroxyacyl-[acyl-carrier-protein] dehydratase: fabZ.
Step 5: Enoylglutaryl-[acp] methyl ester <=> Glutaryl-[acp] methyl ester. Enoylglutaryl-[acp] methyl ester + NADPH + H+ <=> Glutaryl-[acp] methyl ester + NADP+ (R10118, EC 1.3.1.10). Catalysed by enoyl-[acyl-carrier protein] reductase I: HPB14_00945.
Step 6: Glutaryl-[acp] methyl ester <=> 3-Ketopimeloyl-[acp] methyl ester. Glutaryl-[acp] methyl ester + Malonyl-[acyl-carrier protein] <=> 3-Ketopimeloyl-[acp] methyl ester + CO2 + Acyl-carrier protein (R10119, EC 2.3.1.179). Catalysed by 3-oxoacyl-[acyl-carrier-protein] synthase II: HPB14_03900.
Step 7: 3-Ketopimeloyl-[acp] methyl ester <=> 3-Hydroxypimeloyl-[acp] methyl ester. 3-Ketopimeloyl-[acp] methyl ester + NADPH + H+ <=> 3-Hydroxypimeloyl-[acp] methyl ester + NADP+ (R10120, EC 1.1.1.100). Catalysed by 3-oxoacyl-[acyl-carrier protein] reductase: fabG.
Step 8: 3-Hydroxypimeloyl-[acp] methyl ester <=> Enoylpimeloyl-[acp] methyl ester. 3-Hydroxypimeloyl-[acp] methyl ester <=> Enoylpimeloyl-[acp] methyl ester + H2O (R10121, EC 4.2.1.59). Catalysed by 3-hydroxyacyl-[acyl-carrier-protein] dehydratase: fabZ.
Step 9: Enoylpimeloyl-[acp] methyl ester <=> Pimeloyl-[acyl-carrier protein] methyl ester. Enoylpimeloyl-[acp] methyl ester + NADPH + H+ <=> Pimeloyl-[acyl-carrier protein] methyl ester + NADP+ (R10122, EC 1.3.1.10). Catalysed by enoyl-[acyl-carrier protein] reductase I: HPB14_00945.
Step 10: Pimeloyl-[acyl-carrier protein] methyl ester <=> Pimeloyl-[acyl-carrier protein]. Reaction R09725. No gene is listed for this step.

Reaction sequence 40 (genes listed for only part of it):
Step 1: GTP <=> 2,5-Diamino-6-(5-phospho-D-ribosylamino)pyrimidin-4(3H)-one. GTP + 4 H2O <=> Formate + 2,5-Diamino-6-(5-phospho-D-ribosylamino)pyrimidin-4(3H)-one + 2 Orthophosphate (R00425, EC 3.5.4.25). Catalysed by GTP cyclohydrolase II: ribA (HPB14_02660); 3,4-dihydroxy 2-butanone 4-phosphate synthase / GTP cyclohydrolase II: HPB14_02650.
Step 2: 2,5-Diamino-6-(5-phospho-D-ribosylamino)pyrimidin-4(3H)-one <=> 5-Amino-6-(5'-phosphoribosylamino)uracil. 2,5-Diamino-6-(5-phospho-D-ribosylamino)pyrimidin-4(3H)-one + H2O <=> 5-Amino-6-(5'-phosphoribosylamino)uracil + Ammonia (R03459, EC 3.5.4.26). Catalysed by diaminohydroxyphosphoribosylaminopyrimidine deaminase / 5-amino-6-(5-phosphoribosylamino)uracil reductase: HPB14_07245.
Step 3: 5-Amino-6-(5'-phosphoribosylamino)uracil <=> 5-Amino-6-(5'-phospho-D-ribitylamino)uracil. 5-Amino-6-(5'-phospho-D-ribitylamino)uracil + NADP+ <=> 5-Amino-6-(5'-phosphoribosylamino)uracil + NADPH + H+ (R03458, EC 1.1.1.193). Catalysed by diaminohydroxyphosphoribosylaminopyrimidine deaminase / 5-amino-6-(5-phosphoribosylamino)uracil reductase: HPB14_07245.
Step 4: 5-Amino-6-(5'-phospho-D-ribitylamino)uracil <=> 5-Amino-6-(1-D-ribitylamino)uracil. Reaction R07280. No gene is listed for this step.
Step 5: New starting compound: D-Ribulose 5-phosphate <=> L-3,4-Dihydroxybutan-2-one 4-phosphate. D-Ribulose 5-phosphate <=> L-3,4-Dihydroxybutan-2-one 4-phosphate + Formate (R07281, EC 4.1.99.12). Catalysed by 3,4-dihydroxy 2-butanone 4-phosphate synthase / GTP cyclohydrolase II: HPB14_02650.
Step 6: 5-Amino-6-(1-D-ribitylamino)uracil + L-3,4-Dihydroxybutan-2-one 4-phosphate <=> 6,7-Dimethyl-8-(D-ribityl)lumazine. 5-Amino-6-(1-D-ribitylamino)uracil + L-3,4-Dihydroxybutan-2-one 4-phosphate <=> 6,7-Dimethyl-8-(D-ribityl)lumazine + 2 H2O + Orthophosphate (R04457, EC 2.5.1.78). Catalysed by 6,7-dimethyl-8-ribityllumazine synthase: ribH (HPB14_00010).
Step 7: 6,7-Dimethyl-8-(D-ribityl)lumazine <=> Riboflavin. 2 6,7-Dimethyl-8-(D-ribityl)lumazine <=> Riboflavin + 5-Amino-6-(1-D-ribitylamino)uracil (R00066, EC 2.5.1.9). Catalysed by riboflavin synthase: HPB14_07670.
Step 8: Riboflavin <=> FMN. ATP + Riboflavin <=> ADP + FMN (R00549, EC 2.7.1.26). Catalysed by riboflavin kinase / FMN adenylyltransferase: HPB14_01745.
Step 9: FMN <=> FAD. ATP + FMN <=> Diphosphate + FAD (R00161, EC 2.7.7.2). Catalysed by riboflavin kinase / FMN adenylyltransferase: HPB14_01745.

Reaction sequence 41 (genes listed for only part of it):
Step 1: alpha-D-Glucose <=> alpha-D-Glucose 6-phosphate. Reaction R01786 (glk), as in step 1 of reaction sequence 26.
Step 2: alpha-D-Glucose 6-phosphate <=> D-Fructose 6-phosphate. Reaction R13199 (pgi), as in step 9 of reaction sequence 34.
Step 3: D-Fructose 6-phosphate <=> D-Fructose 1,6-bisphosphate. Reaction R00756 or R05805. No gene is listed for this step.
Step 4: D-Fructose 1,6-bisphosphate <=> Glycerone phosphate + D-Glyceraldehyde 3-phosphate. Reaction R01068 (HPB14_00850), as in step 5 of reaction sequence 33.
Step 5: Glycerone phosphate <=> D-Glyceraldehyde 3-phosphate. Reaction R01015 (tpiA), as in step 4 of reaction sequence 33.
Step 6: D-Glyceraldehyde 3-phosphate <=> 3-Phospho-D-glyceroyl phosphate. Reaction R01061 (HPB14_04480, HPB14_06440), as in step 3 of reaction sequence 33.

The pathway described above: Metabolic pathways - Helicobacter pylori HUP-B14
KEGG pathway hcn01100
